Nucleotide interconversion in Carnobacterium maltaromaticum LMA28
Subsystem of AGORA2 Carnobacterium maltaromaticum LMA28, a genome-scale metabolic model of Carnobacterium maltaromaticum LMA28, version 2.01. It holds 55 reactions and 31 genes.

reaction | equation | compartment | EC | gene rule | PMID
23PDE2: 2,3-Cyclic UMP 3-nucleotidohydrolase | 2,3-cyclic UMP(1-) + H2O → 3-UMP(2-) + H+ | cytosol | 3.1.4.16 | BN424_RS10790 or BN424_RS02325 | -
23PDE4: 2,3-Cyclic CMP 3-nucleotidohydrolase | 2,3-Cyclic CMP + H2O → 3-cmp + H+ | cytosol | 3.1.4.16 | BN424_RS10790 or BN424_RS02325 | -
23PDE7: 2,3-Cyclic AMP 3-nucleotidohydrolase | 2,3-Cyclic AMP + H2O → 3-AMP(2-) + H+ | cytosol | 3.1.4.16 | BN424_RS02325 or BN424_RS10790 | -
23PDE9: 2,3-Cyclic GMP 3-nucleotidohydrolase | 2,3-Cyclic GMP + H2O → 3-GMP + H+ | cytosol | 3.1.4.16 | BN424_RS10790 or BN424_RS02325 | -
ADK1: Adenylate Kinase | AMP + ATP ⇌ 2 ADP | cytosol | 2.7.4.3 | BN424_RS16095 | -
ADNCYC: Adenylate Cyclase | ATP → 3,5-cyclic AMP(1-) + Diphosphate | cytosol | 4.6.1.1 | BN424_RS11480 or BN424_RS11480 | -
ADPRDP: ADPribose Diphosphatase | ADPribose + H2O → AMP + 2 H+ + alpha-D-Ribose 5-phosphate | cytosol | 3.6.1.13 | BN424_RS05655 | -
ADSS: Adenylosuccinate Synthase | L-aspartate + GTP + IMP → N6-(1,2-Dicarboxyethyl)-AMP + GDP + 2 H+ + phosphate | cytosol | 6.3.4.4 | BN424_RS00135 | -
BPNT: 3, 5-Bisphosphate Nucleotidase | H2O + adenosine 3,5-bismonophosphate(4-) → AMP + phosphate | cytosol | 3.1.3.7, 3.1.3.97 | - | -
CYTDK1: ATPcytidine 5-Phosphotransferase | ATP + Cytidine → ADP + CMP + H+ | cytosol | 2.7.1.213, 2.7.1.48 | BN424_RS06220 | -
CYTDK2: cytidine kinase (GTP) | Cytidine + GTP → CMP + GDP + H+ | cytosol | 2.7.1.213, 2.7.1.48 | BN424_RS06220 | -
CYTDK3: ITPcytidine 5-phosphotransferase | Cytidine + ITP(3-) → CMP + H+ + IDP(3-) | cytosol | 2.7.4.14 | BN424_RS07165 | -
CYTK1: Cytidylate Kinase (CMP) | ATP + CMP ⇌ ADP + CDP | cytosol | 2.7.4.14, 2.7.4.25 | BN424_RS07165 | -
RNDR3: Ribonucleoside-Diphosphate Reductase (CDP) | CDP + Reduced thioredoxin → dCDP + H2O + Oxidized thioredoxin | cytosol | 1.17.4.1 | BN424_RS15835 and BN424_RS15845 and BN424_RS15840 | -
CYTK2: Cytidylate Kinase (dCMP) | ATP + dCMP ⇌ ADP + dCDP | cytosol | 2.7.4.13, 2.7.4.14, 2.7.4.25 | BN424_RS07165 | -
DURIK1: Deoxyuridine Kinase (ATP:Deoxyuridine) | ATP + Deoxyuridine → ADP + dUMP + H+ | cytosol | 2.7.1.145, 2.7.1.21 | BN424_RS03620 | -
TMDS: Thymidylate Synthase | dUMP + 5,10-Methylenetetrahydrofolate → 7,8-Dihydrofolate + dTMP | cytosol | 2.1.1.45 | BN424_RS07390 | -
DTMPK: DTMP Kinase | ATP + dTMP → ADP + dTDP | cytosol | 2.7.4.12, 2.7.4.13, 2.7.4.9 | BN424_RS15330 | -
NDPK4: Nucleoside-Diphosphate Kinase (ATP:dTDP) | ATP + dTDP ⇌ ADP + dTTP | cytosol | 2.7.4.6 | - | -
DURIPP: Deoxyuridine Phosphorylase | Deoxyuridine + phosphate ⇌ 2-Deoxy-D-ribose 1-phosphate + uracil | cytosol | 2.4.2.1, 2.4.2.2, 2.4.2.3, 2.4.2.4 | (BN424_RS07430 or BN424_RS07100 or BN424_RS13245) or BN424_RS13290 | -
IMPD: IMP Dehydrogenase | H2O + IMP + NAD+ → H+ + NADH + Xanthosine 5-phosphate | cytosol | 1.1.1.205 | BN424_RS00950 | -
GMPS2: GMP Synthase | ATP + L-glutamine + H2O + Xanthosine 5-phosphate → AMP + L-glutamate + GMP + 2 H+ + Diphosphate | cytosol | 6.3.5.2 | BN424_RS13765 | -
GK1: Guanylate Kinase (GMP:ATP) | ATP + GMP ⇌ ADP + GDP | cytosol | 2.7.4.8 | BN424_RS06750 | -
GK2: guanylate kinase (GMPdATP) | dATP + GMP ⇌ dADP + GDP | cytosol | 2.7.4.8 | BN424_RS06750 | -
r0345: ATP:AMP Phosphotransferase Ec:2.7.4.11 | ATP + dAMP(2-) ⇌ ADP + dADP | cytosol | 2.7.4.11 | BN424_RS16095 | -
NTD9: 5-Nucleotidase (GMP) | GMP + H2O → Guanosine + phosphate | cytosol | 3.1.3.5 | BN424_RS17525 or BN424_RS00910 | -
GNNUC: Guanosine ribohydrolase | Guanosine + H2O → Guanine + D-ribose | cytosol | 3.2.2.1 | BN424_RS06050 | -
NTD10: 5-Nucleotidase (XMP) | H2O + Xanthosine 5-phosphate → phosphate + xanthosine | cytosol | 3.1.3.5 | BN424_RS17525 or BN424_RS00910 | -
PUNP7: Purine-Nucleoside Phosphorylase (Xanthosine) | phosphate + xanthosine ⇌ alpha-D-Ribose 1-phosphate + Xanthine | cytosol | 2.4.2.-, 2.4.2.1 | BN424_RS07430 or BN424_RS07100 or BN424_RS13245 | -
PUNP1: Purine-Nucleoside Phosphorylase (Adenosine) | Adenosine + phosphate ⇌ Adenine + alpha-D-Ribose 1-phosphate | cytosol | 2.4.2.1 | BN424_RS13245 or BN424_RS07100 or BN424_RS07430 | -
ADD: adenine deaminase | Adenine + H2O + H+ → Hypoxanthine + Ammonium | cytosol | 3.5.4.2 | BN424_RS16490 | -
XTSNH: Xanthosine hydrolase | H2O + xanthosine → D-ribose + Xanthine | cytosol | 3.2.2.8 | BN424_RS06050 | -
INSH: Inosine hydrolase | H2O + Inosine → Hypoxanthine + D-ribose | cytosol | 3.2.2.8 | BN424_RS06050 | -
NDPK1: Nucleoside-Diphosphate Kinase (ATP:GDP) | ATP + GDP ⇌ ADP + GTP | cytosol | 2.7.4.6 | - | -
NDPK2: Nucleoside-Diphosphate Kinase (ATP:UDP) | ATP + UDP ⇌ ADP + UTP | cytosol | 2.7.4.6 | - | -
CTPS1: CTP Synthase (NH3) | ATP + Ammonium + UTP → ADP + CTP + 2 H+ + phosphate | cytosol | 6.3.4.2 | BN424_RS13410 | -
RNTR3: ribonucleoside-triphosphate reductase (CTP) | CTP + Reduced thioredoxin → dCTP + H2O + Oxidized thioredoxin | cytosol | 1.17.4.2 | BN424_RS05380 | -
CYTDK4: UTPcytidine 5-phosphotransferase | Cytidine + UTP → CMP + H+ + UDP | cytosol | 2.7.1.48 | BN424_RS06220 | -
RNTR4: ribonucleoside-triphosphate reductase (UTP) | Reduced thioredoxin + UTP → dUTP + H2O + Oxidized thioredoxin | cytosol | 1.17.4.2 | BN424_RS05380 | -
NTD7: 5-Nucleotidase (AMP) | AMP + H2O → Adenosine + phosphate | cytosol | 3.1.3.5 | BN424_RS00910 or BN424_RS17525 | -
RNDR1: Ribonucleoside-Diphosphate Reductase (ADP) | ADP + Reduced thioredoxin → dADP + H2O + Oxidized thioredoxin | cytosol | 1.17.4.1 | BN424_RS15835 and BN424_RS15845 and BN424_RS15840 | -
RNDR2: Ribonucleoside-Diphosphate Reductase (GDP) | GDP + Reduced thioredoxin → dGDP + H2O + Oxidized thioredoxin | cytosol | 1.17.4.1 | BN424_RS15835 and BN424_RS15845 and BN424_RS15840 | -
DGK1: Deoxyguanylate Kinase (dGMP:ATP) | ATP + dGMP ⇌ ADP + dGDP | cytosol | 2.7.4.12, 2.7.4.13, 2.7.4.8 | BN424_RS06750 | -
RNDR4: Ribonucleoside-Diphosphate Reductase (UDP) | Reduced thioredoxin + UDP → dUDP + H2O + Oxidized thioredoxin | cytosol | 1.17.4.1 | BN424_RS15835 and BN424_RS15845 and BN424_RS15840 | -
RNTR1: ribonucleoside-triphosphate reductase (ATP) | ATP + Reduced thioredoxin → dATP + H2O + Oxidized thioredoxin | cytosol | 1.17.4.2 | BN424_RS05380 | -
RNTR2: ribonucleoside-triphosphate reductase (GTP) | GTP + Reduced thioredoxin → dGTP + H2O + Oxidized thioredoxin | cytosol | 1.17.4.2 | BN424_RS05380 | -
NTPTP1: Nucleoside triphosphate tripolyhydrolase | dGTP + H2O → Deoxyguanosine + triphosphate(5-) | cytosol | 3.1.5.1 | BN424_RS13445 or BN424_RS04970 | -
r0456: ATP:Deoxyguanosine 5-Phosphotransferase | ATP + Deoxyguanosine → ADP + dGMP + H+ | cytosol | 2.7.1.113 | BN424_RS12035 and BN424_RS12035 | -
NTD8: 5-Nucleotidase (dGMP) | dGMP + H2O → Deoxyguanosine + phosphate | cytosol | 3.1.3.5, 3.1.3.89 | BN424_RS17525 or BN424_RS00910 | -
ADK2: adenylate kinase (Inorganic triphosphate) | AMP + triphosphate(5-) ⇌ ADP + Diphosphate | cytosol | 2.7.4.3 | BN424_RS16095 | -
TMDK1: Thymidine Kinase (ATP:Thymidine) | ATP + Thymidine → ADP + dTMP + H+ | cytosol | 2.7.1.145, 2.7.1.21 | BN424_RS03620 | -
UMPK: UMP Kinase | ATP + UMP ⇌ ADP + UDP | cytosol | 2.7.4.14, 2.7.4.22, 2.7.4.4 | - | -
DADA: Deoxyadenosine Deaminase | 2-deoxyadenosine + H2O + H+ → Deoxyinosine + Ammonium | cytosol | 3.5.4.4 | BN424_RS01475 | -
DADNK: Deoxyadenosine Kinase | ATP + 2-deoxyadenosine → ADP + dAMP(2-) + H+ | cytosol | 2.7.1.145, 2.7.1.74, 2.7.1.76 | BN424_RS12035 and BN424_RS12035 | -
NTD6: 5-Nucleotidase (dAMP) | dAMP(2-) + H2O → 2-deoxyadenosine + phosphate | cytosol | 3.1.3.5, 3.1.3.89 | BN424_RS00910 or BN424_RS17525 | -